Cardiolipin Biosynthesis CL(18:1(9Z)/18:4(6Z,9Z,12Z,15Z)/22:6(4Z,7Z,10Z,13Z,16Z,19Z)/22:5(4Z,7Z,10Z,13Z,16Z)) (PW216831)

Organism: Homo sapiens
Category: Metabolic

Description:
Cardiolipin (CL) is an important component of the inner mitochondrial membrane where it constitutes about 20% of the total lipid composition. It is essential for the optimal function of numerous enzymes that are involved in mitochondrial energy metabolism (Wikipedia). Cardiolipin biosynthesis occurs mainly in the mitochondria, but there also exists an alternative synthesis route for CDP-diacylglycerol that takes place in the endoplasmic reticulum. This second route may supplement this pathway. All membrane-localized enzymes are coloured dark green in the image. First, dihydroxyacetone phosphate (or glycerone phosphate) from glycolysis is used by the cytosolic enzyme glycerol-3-phosphate dehydrogenase [NAD(+)] to synthesize sn-glycerol 3-phosphate. Second, the mitochondrial outer membrane enzyme glycerol-3-phosphate acyltransferase esterifies an acyl-group to the sn-1 position of sn-glycerol 3-phosphate to form 1-acyl-sn-glycerol 3-phosphate (lysophosphatidic acid or LPA). Third, the enzyme 1-acyl-sn-glycerol-3-phosphate acyltransferase converts LPA into phosphatidic acid (PA or 1,2-diacyl-sn-glycerol 3-phosphate) by esterifying an acyl-group to the sn-2 position of the glycerol backbone. PA is then transferred to the inner mitochondrial membrane to continue cardiolipin synthesis. Fourth, magnesium-dependent phosphatidate cytidylyltransferase catalyzes the conversion of PA into CDP-diacylglycerol. Fifth, CDP-diacylglycerol--glycerol-3-phosphate 3-phosphatidyltransferase synthesizes phosphatidylglycerophosphate (PGP). Sixth, phosphatidylglycerophosphatase and protein-tyrosine phosphatase dephosphorylates PGP to form phosphatidylglycerol (PG). Last, cardiolipin synthase catalyzes the synthesis of cardiolipin by transferring a phosphatidyl group from a second CDP-diacylglycerol to PG. It requires a divalent metal cation cofactor.

Reactions among these elements:
1. Dihydroxyacetone phosphate + NADH => Glycerol 3-phosphate + NAD; enzyme: Glycerol-3-phosphate dehydrogenase [NAD(+)], cytoplasmic (GPD1)
2. Oleoyl-CoA + Glycerol 3-phosphate => Coenzyme A + LysoPA(18:1(9Z)/0:0); enzyme: Glycerol-3-phosphate acyltransferase (GPAM), glycerol-3-phosphate acyltransferase
3. LysoPA(18:1(9Z)/0:0) + Stearidonoyl-CoA => Coenzyme A + PA(18:1(9Z)/18:4(6Z,9Z,12Z,15Z)); enzyme: 1-Acyl-sn-glycerol-3-phosphate acyltransferase epsilon

Proteins:
Glycerol-3-phosphate dehydrogenase [NAD(+)], cytoplasmic (GPD1, P21695); 1-Acyl-sn-glycerol-3-phosphate acyltransferase epsilon (AGPAT5, Q9NUQ2); Phosphatidate cytidylyltransferase 2 (CDS2, O95674); CDP-diacylglycerol--glycerol-3-phosphate 3-phosphatidyltransferase, mitochondrial (PGS1, Q32NB8); Phosphatidylglycerophosphatase and protein-tyrosine phosphatase 1 (PTPMT1, Q8WUK0); Cardiolipin synthase (CRLS1, Q9UJA2); Glycerol-3-phosphate acyltransferase

Genes in the diagram:
GPAM

Metabolites:
CDP-DG(22:6(4Z,7Z,10Z,13Z,16Z,19Z)/22:5(4Z,7Z,10Z,13Z,16Z)); Coenzyme A; Cytidine monophosphate; Cytidine triphosphate; Dihydroxyacetone phosphate; Glycerol 3-phosphate; Hydrogen Ion; LysoPA(18:1(9Z)/0:0); NAD; NADH; Oleoyl-CoA; PA(18:1(9Z)/18:4(6Z,9Z,12Z,15Z)); PG(16:0/16:0); Phosphate; Pyrophosphate; Stearidonoyl-CoA; Water

References:
PMID 16678169, PMID 21173190, PMID 22409430, PMID 18238778